Inorganic Sulfur Assimilation in Cytophaga hutchinsonii ATCC 33406
Subsystem of Cytophaga_hutchinsonii_ATCC_33406_SEED_model (yw595/SEED), a genome-scale metabolic model of Cytophaga hutchinsonii ATCC 33406. It holds 6 reactions and 6 genes.

1. Hydrogen-sulfide:ferredoxin oxidoreductase (rxn05902), EC 1.8.7.1
   3 H2O + H2S + 3 Oxidizedferredoxin <=> 7 H+ + Sulfite + 3 Reducedferredoxin  (cytosol)
   Genes: peg.2531

2. ATP:sulfate adenylyltransferase (rxn00379), EC 2.7.7.4
   ATP + Sulfate + H+ <=> PPi + APS  (cytosol)
   Genes: peg.605 and peg.606

3. ATP:adenylylsulfate 3'-phosphotransferase (rxn00361), EC 2.7.1.25
   ATP + APS <=> ADP + 3-phosphoadenylylsulfate  (cytosol)
   Genes: peg.607

4. adenosine 3',5'-bisphosphate,sulfite:oxidized-thioredoxin oxidoreductase (rxn05239), EC 1.8.4.8
   3-phosphoadenylylsulfate + trdrd => Adenosine 3-5-bisphosphate + Sulfite + trdox  (cytosol)
   Genes: peg.914

5. Adenosine 3',5'-bisphosphate 3'(2')-phosphohydrolase (rxn00137), EC 3.1.3.7
   H2O + Adenosine 3-5-bisphosphate => Phosphate + AMP + H+  (cytosol)
   Genes: peg.608

6. APSPTi (rxn05256), EC 1.8.4.10
   APS + trdrd => AMP + Sulfite + trdox  (cytosol)
   Genes: peg.914